C_symbiosum (DriesClose/Validation-PaRMMoSaHN): L-isoleucine biosynthesis V
Organism: an organism or community that the file does not name
7 reactions and 1 gene.

1. Acetate:CoA ligase (AMP-forming), EC 6.2.1.1
   ATP + CoA + Acetate => PPi + H+ + AMP + Acetyl-CoA  (cytosol)

2. ATP:acetate adenylyltransferase, EC 6.2.1.1
   ATP + Acetate => PPi + Acetyl adenylate  (cytosol)

3. acetyl adenylate:CoA acetyltransferase, EC 6.2.1.1
   CoA + Acetyl adenylate => H+ + AMP + Acetyl-CoA  (cytosol)

4. L-Leucine:2-oxoglutarate aminotransferase, EC 2.6.1.42
   2-Oxoglutarate + L-Leucine <=> L-Glutamate + 4MOP  (cytosol)
   Genes: NOEMGP_12645

5. L-Valine:2-oxoglutarate aminotransferase, EC 2.6.1.42
   2-Oxoglutarate + L-Valine <=> L-Glutamate + 3-Methyl-2-oxobutanoate  (cytosol)
   Genes: NOEMGP_12645

6. L-Isoleucine:2-oxoglutarate aminotransferase, EC 2.6.1.42
   2-Oxoglutarate + L-Isoleucine <=> L-Glutamate + 3MOP  (cytosol)
   Genes: NOEMGP_12645

7. 2-oxobutanoate:ferredoxin 2-oxidoreductase (CoA-propionylating), EC 1.2.7.1, 1.2.7.2
   CoA + 2-Oxobutyrate + 2 Oxidizedferredoxin => H+ + CO2 + Propionyl-CoA + 2 Reducedferredoxin  (cytosol)